seed:Trehalose Uptake and Utilization/Trehalose to Glucose and Glucose6P in Escherichia coli K-12
Subsystem of Escherichia coli str. K-12 substr. MG1655 (brsynth/rpExtractSink), a genome-scale metabolic model of Escherichia coli K-12. It holds 3 reactions and 3 genes.
The model file names no subsystems; reactions are grouped by the subsystem or pathway that their identifiers have in BiGG, VMH, KEGG or MetaCyc, so a group may be only a fragment of its pathway.

reaction | equation | compartment | EC | gene rule | PMID
R966224A8 | H2O + alpha,alpha-trehalose 6-phosphate → D-glucopyranose 6-phosphate + D-glucose | cytoplasm | 3.2.1.122, 3.2.1.93 | TREC_ECOLI | -
RA598F23E | alpha,alpha-trehalose + H2O → 2 D-glucose | cytoplasm | 3.2.1.28 | TREF_ECOLI | -
RB757EBB | alpha,alpha-trehalose + H2O → 2 D-glucose | periplasmic space | 3.2.1.28 | TREA_ECOLI | -

Genes: TREC_ECOLI, TREF_ECOLI, TREA_ECOLI